AGORA2 Escherichia coli FRIK1990: genome-scale metabolic model of Escherichia coli FRIK1990 (version 2.01)
AGORA2 reconstructs the metabolism of human-associated microbes: drafts from KBase/ModelSEED refined with the DEMETER pipeline (Heinken et al. 2023, PMID 36658342).

The model has 3586 reactions, 3135 metabolites and 1385 genes. Metabolites by compartment: cytosol 2025, extracellular space 555, periplasm 555.

Subsystems (reactions, genes):
- Transport, periplasmatic: 1140, 0
- Exchange/demand reaction: 575, 123
- Glycerophospholipid metabolism: 209, 76
- Drug metabolism: 184, 4
- Fatty acid synthesis: 132, 14
- Nucleotide interconversion: 86, 72
- Arginine and proline metabolism: 45, 73
- Cell wall biosynthesis: 39, 37
- Reactions with no subsystem: 39, 21
- Glycolysis/gluconeogenesis: 38, 63
- Xenobiotics metabolism: 38, 43
- Pyruvate metabolism: 34, 64
- Phenylalanine metabolism: 33, 36
- Fructose and mannose metabolism: 33, 58
- Valine, leucine, and isoleucine metabolism: 31, 33
- Methionine and cysteine metabolism: 30, 41
- Lipopolysaccharide biosynthesis: 30, 33
- Folate metabolism: 29, 32
- Ubiquinone and other terpenoid-quinone biosynthesis: 28, 18
- Pentose phosphate pathway: 27, 36
- Pentose and glucuronate interconversions: 27, 44
- Starch and sucrose metabolism: 27, 28
- Citric acid cycle: 24, 35
- Flavonoid, isoflavonoid, and polyphenol metabolism: 24, 21
- Pyrimidine synthesis: 23, 22
- Lysine metabolism: 21, 22
- Fatty acid oxidation: 21, 22
- Vitamin B12 metabolism: 21, 16
- Glycine, serine, alanine, and threonine metabolism: 21, 33
- NAD metabolism: 20, 26
- Terpenoid backbone biosynthesis: 20, 17
- Biotin metabolism: 19, 13
- Propanoate metabolism: 18, 32
- Tryptophan metabolism: 18, 25
- Aminosugar metabolism: 18, 29
- Peptide metabolism: 18, 11
- Purine catabolism: 17, 25
- Histidine metabolism: 17, 21
- Pyrimidine catabolism: 16, 20
- Glyoxylate and dicarboxylate metabolism: 16, 34
- Miscellaneous: 16, 31
- Vitamin B6 metabolism: 15, 21
- Vitamin B2 metabolism: 15, 20
- Thiamine metabolism: 15, 22
- Galactose metabolism: 15, 21
- Alanine and aspartate metabolism: 14, 19
- CoA synthesis: 13, 12
- Purine synthesis: 13, 13
- Sphingolipid metabolism: 13, 8
- Glutathione metabolism: 12, 24
- Glutamate metabolism: 12, 21
- Sulfur metabolism: 12, 21
- Inositol phosphate metabolism: 11, 10
- Tyrosine metabolism: 9, 15
- Urea cycle: 9, 19
- Heme synthesis: 9, 11
- Ascorbate and aldarate metabolism: 8, 13
- Butanoate metabolism: 8, 7
- Beta-alanine metabolism: 8, 18
- N-glycan degradation: 8, 9
- Nitrogen metabolism: 7, 6
- Bile acid metabolism: 6, 2
- Plant polysaccharide degradation: 6, 5
- Nucleotide sugar metabolism: 6, 10
- Others: 6, 8
- Methane metabolism: 5, 6
- Cholesterol metabolism: 5, 6
- O-glycan degradation: 5, 3
- Naphthalene degradation: 5, 3
- Unassigned: 5, 8
- Aminobenzoate degradation: 4, 7
- Nucleotide salvage pathway: 4, 6
- Phenylpropanoid biosynthesis: 4, 2
- Squalene and cholesterol synthesis: 4, 7
- Geraniol degradation: 4, 8
- Vitamin A metabolism: 4, 9
- Fluorobenzoate degradation: 3, 1
- Benzoate degradation: 3, 2
- Tetrahydrobiopterin metabolism: 3, 2
- Primary amine metabolism: 3, 4
- Fatty acid biosynthesis: 3, 2
- Taurine and hypotaurine metabolism: 3, 7
- ROS detoxification: 3, 12
- Polycyclic aromatic hydrocarbon degradation: 2, 1
- Zeatin biosynthesis: 2, 2
- Toluene degradation: 2, 3
- Atrazine degradation: 2, 2
- Oxidative phosphorylation: 2, 3
- Steroid metabolism: 2, 4
- Biosynthesis of siderophore group nonribosomal peptides: 2, 3
- Polyketide sugar unit biosynthesis: 2, 2
- Diterpenoid biosynthesis: 2, 1
- tRNA Charging: 2, 3
- Bile acid synthesis: 2, 7
- Histone phosphorylation: 2, 5
- Limonene and pinene degradation: 2, 2
- CoA catabolism: 2, 3
- Isoquinoline alkaloid biosynthesis: 2, 3
- Selenoamino acid metabolism: 2, 4
- Carbon fixation pathways in prokaryotes: 1, 4
- Glycine, serine and threonine metabolism: 1, 1
- Transport, extracellular: 1, 0
- C5-branched dibasic acid metabolism: 1, 2
- Nicotine degradation: 1, 1
- Heparan sulfate degradation: 1, 2
- Glycosphingolipid metabolism: 1, 2
- Arachidonic acid metabolism: 1, 2
- D-Arginine and D-ornithine metabolism: 1, 2
- Cyanoamino acid metabolism: 1, 2
- Lipoate metabolism: 1, 1
- Carbon fixation in photosynthetic organisms: 1, 1